A KEGG organism pathway
Organism: Klebsiella pneumoniae 34618 (Prokaryotes > Bacteria > Enterobacteria > Klebsiella) (part 2 of 2)
Projected from a reference pathway through KEGG orthologs, so not all of it need apply to this organism.

Reaction sequence 11
2. Iminoaspartate => Quinolinate. Quinolinate + 2 H2O + Orthophosphate <=> Iminoaspartate + Glycerone phosphate (R04292, EC 2.5.1.72). Catalysed by quinolinate synthase: LI86_18290.
3. Quinolinate => Nicotinate D-ribonucleotide. Nicotinate D-ribonucleotide + Diphosphate + CO2 <=> Quinolinate + 5-Phospho-alpha-D-ribose 1-diphosphate (R03348, EC 2.4.2.19). Catalysed by nicotinate-nucleotide pyrophosphorylase (carboxylating): LI86_22180.
4. Nicotinate D-ribonucleotide => Deamino-NAD+. ATP + Nicotinate D-ribonucleotide <=> Diphosphate + Deamino-NAD+ (R03005, EC 2.7.7.18). Catalysed by nicotinate-nucleotide adenylyltransferase: LI86_18740.
5. Deamino-NAD+ => NAD+. ATP + Deamino-NAD+ + Ammonia <=> AMP + Diphosphate + NAD+ (R00189, EC 6.3.1.5). Catalysed by NAD+ synthase: nadE (LI86_15870).

Reaction sequence 12
1. D-Erythrose 4-phosphate <=> 4-Phospho-D-erythronate. D-Erythrose 4-phosphate + NAD+ + H2O <=> 4-Phospho-D-erythronate + NADH + H+ (R01825, EC 1.2.1.72). Catalysed by D-erythrose 4-phosphate dehydrogenase: gapA (LI86_04315).
2. 4-Phospho-D-erythronate <=> 2-Oxo-3-hydroxy-4-phosphobutanoate. 4-Phospho-D-erythronate + NAD+ <=> 2-Oxo-3-hydroxy-4-phosphobutanoate + NADH + H+ (R04210, EC 1.1.1.290). Catalysed by erythronate-4-phosphate dehydrogenase: LI86_07515.
3. 2-Oxo-3-hydroxy-4-phosphobutanoate <=> O-Phospho-4-hydroxy-L-threonine. O-Phospho-4-hydroxy-L-threonine + 2-Oxoglutarate <=> 2-Oxo-3-hydroxy-4-phosphobutanoate + L-Glutamate (R05085, EC 2.6.1.52). Catalysed by phosphoserine aminotransferase: LI86_17360.
4. O-Phospho-4-hydroxy-L-threonine => 2-Amino-3-oxo-4-phosphonooxybutyrate. O-Phospho-4-hydroxy-L-threonine + NAD+ <=> 2-Amino-3-oxo-4-phosphonooxybutyrate + NADH + H+ (R05681, EC 1.1.1.262). Catalysed by 4-hydroxythreonine-4-phosphate dehydrogenase: pdxA (LI86_22515).
5. 2-Amino-3-oxo-4-phosphonooxybutyrate => 3-Amino-2-oxopropyl phosphate. 2-Amino-3-oxo-4-phosphonooxybutyrate <=> 3-Amino-2-oxopropyl phosphate + CO2 (R07406, EC 1.1.1.262). Catalysed by 4-hydroxythreonine-4-phosphate dehydrogenase: pdxA.
6. 3-Amino-2-oxopropyl phosphate => Pyridoxine phosphate. 3-Amino-2-oxopropyl phosphate + 1-Deoxy-D-xylulose 5-phosphate <=> Pyridoxine phosphate + Orthophosphate + 2 H2O (R05838, EC 2.6.99.2). Catalysed by pyridoxine 5-phosphate synthase: LI86_06595.
7. Pyridoxine phosphate => Pyridoxal phosphate. Pyridoxine phosphate + Oxygen <=> Hydrogen peroxide + Pyridoxal phosphate (R00278, EC 1.4.3.5). Catalysed by pyridoxamine 5'-phosphate oxidase: LI86_11495.

Reaction sequence 13
1. L-Glutamine => Carbamoyl phosphate. 2 ATP + L-Glutamine + HCO3- + H2O <=> 2 ADP + Orthophosphate + L-Glutamate + Carbamoyl phosphate (R00575, EC 6.3.5.5). Catalysed by carbamoyl-phosphate synthase large subunit: carB (LI86_22555); carbamoyl-phosphate synthase small subunit: LI86_22560.
2. Carbamoyl phosphate => N-Carbamoyl-L-aspartate. Carbamoyl phosphate + L-Aspartate <=> Orthophosphate + N-Carbamoyl-L-aspartate (R01397, EC 2.1.3.2). Catalysed by aspartate carbamoyltransferase catalytic subunit: LI86_23850; aspartate carbamoyltransferase regulatory subunit: LI86_23855.
3. N-Carbamoyl-L-aspartate => (S)-Dihydroorotate. (S)-Dihydroorotate + H2O <=> N-Carbamoyl-L-aspartate (R01993, EC 3.5.2.3). Catalysed by dihydroorotase: LI86_16700, LI86_23955.
4. (S)-Dihydroorotate => Orotate. (S)-Dihydroorotate + Quinone <=> Orotate + Hydroquinone (R01868, EC 1.3.5.2). Catalysed by dihydroorotate dehydrogenase: LI86_17180.
5. Orotate + 5-Phospho-alpha-D-ribose 1-diphosphate => Orotidine 5'-phosphate. Orotidine 5'-phosphate + Diphosphate <=> Orotate + 5-Phospho-alpha-D-ribose 1-diphosphate (R01870, EC 2.4.2.10). Catalysed by orotate phosphoribosyltransferase: pyrE (LI86_00650).
6. Orotidine 5'-phosphate => UMP. Orotidine 5'-phosphate <=> UMP + CO2 (R00965, EC 4.1.1.23). Catalysed by orotidine-5'-phosphate decarboxylase: LI86_15585.

Reaction sequence 14
1. UMP <=> UDP. ATP + UMP <=> ADP + UDP (R00158, EC 2.7.4.22). Catalysed by uridylate kinase: LI86_21765.
2. UDP <=> UTP. ATP + UDP <=> ADP + UTP (R00156, EC 2.7.4.6). Catalysed by nucleoside-diphosphate kinase: LI86_06800.
3. UTP => CTP. ATP + UTP + Ammonia <=> ADP + Orthophosphate + CTP (R00571, EC 6.3.4.2). Catalysed by CTP synthase: pyrG (LI86_05465). Alternatively: ATP + UTP + L-Glutamine + H2O <=> ADP + Orthophosphate + CTP + L-Glutamate (R00573, EC 6.3.4.2). Catalysed by CTP synthase: pyrG.
4. CTP <=> CDP. ATP + CDP <=> ADP + CTP (R00570, EC 2.7.4.6). Catalysed by nucleoside-diphosphate kinase: LI86_06800.

Reaction sequence 15
1. L-Valine <=> 3-Methyl-2-oxobutanoic acid. L-Valine + 2-Oxoglutarate <=> 3-Methyl-2-oxobutanoic acid + L-Glutamate (R01214, EC 2.6.1.42). Catalysed by branched-chain amino acid aminotransferase: LI86_25935.
2. 3-Methyl-2-oxobutanoic acid => 2-Dehydropantoate. 5,10-Methylenetetrahydrofolate + 3-Methyl-2-oxobutanoic acid + H2O <=> Tetrahydrofolate + 2-Dehydropantoate (R01226, EC 2.1.2.11). Catalysed by 3-methyl-2-oxobutanoate hydroxymethyltransferase: panB (LI86_22000).
3. 2-Dehydropantoate => (R)-Pantoate. (R)-Pantoate + NADP+ <=> 2-Dehydropantoate + NADPH + H+ (R02472, EC 1.1.1.169). Catalysed by 2-dehydropantoate 2-reductase: LI86_14300, LI86_20715.
4. New starting compound: L-Aspartate => beta-Alanine. L-Aspartate <=> beta-Alanine + CO2 (R00489, EC 4.1.1.11). Catalysed by aspartate 1-decarboxylase: LI86_22010.
5. (R)-Pantoate + beta-Alanine => Pantothenate. ATP + (R)-Pantoate + beta-Alanine <=> AMP + Diphosphate + Pantothenate (R02473, EC 6.3.2.1). Catalysed by pantoate--beta-alanine ligase: panC (LI86_22005).

Reaction sequence 16
1. Pantothenate => D-4'-Phosphopantothenate. ATP + Pantothenate <=> ADP + D-4'-Phosphopantothenate (R03018, EC 2.7.1.33). Catalysed by type I pantothenate kinase: LI86_25500.
2. D-4'-Phosphopantothenate => (R)-4'-Phosphopantothenoyl-L-cysteine. CTP + D-4'-Phosphopantothenate + L-Cysteine <=> CMP + Diphosphate + (R)-4'-Phosphopantothenoyl-L-cysteine (R04231, EC 6.3.2.5). Catalysed by phosphopantothenoylcysteine decarboxylase / phosphopantothenate---cysteine ligase: LI86_00665.
3. (R)-4'-Phosphopantothenoyl-L-cysteine => Pantetheine 4'-phosphate. (R)-4'-Phosphopantothenoyl-L-cysteine <=> Pantetheine 4'-phosphate + CO2 (R03269, EC 4.1.1.36). Catalysed by phosphopantothenoylcysteine decarboxylase / phosphopantothenate---cysteine ligase: LI86_00665.
4. Pantetheine 4'-phosphate => Dephospho-CoA. ATP + Pantetheine 4'-phosphate <=> Diphosphate + Dephospho-CoA (R03035, EC 2.7.7.3). Catalysed by pantetheine-phosphate adenylyltransferase: coaD (LI86_00690).
5. Dephospho-CoA => CoA. ATP + Dephospho-CoA <=> ADP + CoA (R00130, EC 2.7.1.24). Catalysed by dephospho-CoA kinase: coaE (LI86_22210).

Reaction sequence 17
1. Pimeloyl-[acyl-carrier protein] => 8-Amino-7-oxononanoate. Pimeloyl-[acyl-carrier protein] + L-Alanine <=> 8-Amino-7-oxononanoate + Acyl-carrier protein + CO2 (R10124, EC 2.3.1.47). Catalysed by 8-amino-7-oxononanoate synthase: LI86_18090.
2. New starting compound: Pimeloyl-CoA => 8-Amino-7-oxononanoate. Pimeloyl-CoA + L-Alanine <=> 8-Amino-7-oxononanoate + CoA + CO2 (R03210, EC 2.3.1.47). Catalysed by 8-amino-7-oxononanoate synthase: LI86_18090.
3. 8-Amino-7-oxononanoate => 7,8-Diaminononanoate. S-Adenosyl-L-methionine + 8-Amino-7-oxononanoate <=> S-Adenosyl-4-methylthio-2-oxobutanoate + 7,8-Diaminononanoate (R03231, EC 2.6.1.62). Catalysed by adenosylmethionine---8-amino-7-oxononanoate aminotransferase: LI86_18100.
4. 7,8-Diaminononanoate => Dethiobiotin. ATP + 7,8-Diaminononanoate + CO2 <=> ADP + Orthophosphate + Dethiobiotin (R03182, EC 6.3.3.3). Catalysed by dethiobiotin synthetase: LI86_13715, bioD (LI86_18080).
5. Dethiobiotin => Biotin. Dethiobiotin + Sulfur donor + 2 S-Adenosyl-L-methionine + 2 e- + 2 H+ <=> Biotin + 2 L-Methionine + 2 5'-Deoxyadenosine (R01078, EC 2.8.1.6). Catalysed by biotin synthase: LI86_18095.

Reaction sequence 18
1. GTP => (8S)-3',8-Cyclo-7,8-dihydroguanosine 5'-triphosphate. GTP + S-Adenosyl-L-methionine + Reduced acceptor <=> (8S)-3',8-Cyclo-7,8-dihydroguanosine 5'-triphosphate + 5'-Deoxyadenosine + L-Methionine + Acceptor (R09394, EC 4.1.99.22). Catalysed by GTP 3',8-cyclase: moaA (LI86_18040).
2. (8S)-3',8-Cyclo-7,8-dihydroguanosine 5'-triphosphate => Precursor Z. (8S)-3',8-Cyclo-7,8-dihydroguanosine 5'-triphosphate + H2O <=> Precursor Z + Diphosphate (R11372, EC 4.6.1.17). Catalysed by cyclic pyranopterin monophosphate synthase: moaC (LI86_18030).
3. Precursor Z => Molybdopterin. Precursor Z + 2 Thiocarboxy-[sulfur-carrier protein] <=> Molybdopterin + 2 Sulfur-carrier protein (R09395, EC 2.8.1.12). Catalysed by molybdopterin synthase catalytic subunit: moaE (LI86_18020).
4. Molybdopterin => Adenylated molybdopterin. ATP + Molybdopterin <=> Diphosphate + Adenylated molybdopterin (R09726, EC 2.7.7.75). Catalysed by molybdopterin adenylyltransferase: LI86_18035; molybdopterin adenylyltransferase: mogA (LI86_22730).
5. Adenylated molybdopterin => Molybdoenzyme molybdenum cofactor. Adenylated molybdopterin + Molybdate <=> Molybdoenzyme molybdenum cofactor + AMP + H2O (R09735, EC 2.10.1.1). Catalysed by molybdopterin molybdotransferase: LI86_17765.

Reaction sequence 19
1. IMP => N6-(1,2-Dicarboxyethyl)-AMP. GTP + IMP + L-Aspartate <=> GDP + Orthophosphate + N6-(1,2-Dicarboxyethyl)-AMP (R01135, EC 6.3.4.4). Catalysed by adenylosuccinate synthase: LI86_24260.
2. N6-(1,2-Dicarboxyethyl)-AMP => AMP. N6-(1,2-Dicarboxyethyl)-AMP <=> Fumarate + AMP (R01083, EC 4.3.2.2). Catalysed by adenylosuccinate lyase: LI86_16400.
3. AMP => ADP. ATP + AMP <=> 2 ADP (R00127, EC 2.7.4.3). Catalysed by adenylate kinase: adk (LI86_20315).
4. ADP => ATP. ATP + NDP <=> ADP + Nucleoside triphosphate (R00331, EC 2.7.4.6). Catalysed by nucleoside-diphosphate kinase: LI86_06800.

Reaction sequence 20
1. Octanoyl-[acp] => [Lipoyl-carrier protein E2]-N6-octanoyl-L-lysine. Octanoyl-[acp] + Lipoyl-carrier protein E2 <=> [Lipoyl-carrier protein E2]-N6-octanoyl-L-lysine + Acyl-carrier protein (R12427, EC 2.3.1.181). Catalysed by lipoyl(octanoyl) transferase: LI86_18785.
2. [Lipoyl-carrier protein E2]-N6-octanoyl-L-lysine => Enzyme N6-(dihydrolipoyl)lysine. [Lipoyl-carrier protein E2]-N6-octanoyl-L-lysine + [Fe-S] cluster scaffold protein carrying a [4Fe-4S]2+ cluster + 2 S-Adenosyl-L-methionine + 2 Reduced [2Fe-2S] ferredoxin + 8 H+ <=> Enzyme N6-(dihydrolipoyl)lysine + [Fe-S] cluster scaffold protein + 2 Hydrogen sulfide + 4 Fe2+ + 2 L-Methionine + 2 5'-Deoxyadenosine + 2 Oxidized [2Fe-2S] ferredoxin (R12423, EC 2.8.1.8). Catalysed by lipoyl synthase: LI86_18795.
3. From the substrate of step 1: Octanoyl-[acp] => [Glycine cleavage system H]-N6-octanoyl-L-lysine. Octanoyl-[acp] + Glycine cleavage system H <=> [Glycine cleavage system H]-N6-octanoyl-L-lysine + Acyl-carrier protein (R12428, EC 2.3.1.181). Catalysed by lipoyl(octanoyl) transferase: LI86_18785.
4. [Glycine cleavage system H]-N6-octanoyl-L-lysine => Dihydrolipoylprotein. [Glycine cleavage system H]-N6-octanoyl-L-lysine + [Fe-S] cluster scaffold protein carrying a [4Fe-4S]2+ cluster + 2 S-Adenosyl-L-methionine + 2 Reduced [2Fe-2S] ferredoxin + 8 H+ <=> Dihydrolipoylprotein + [Fe-S] cluster scaffold protein + 2 Hydrogen sulfide + 4 Fe2+ + 2 L-Methionine + 2 5'-Deoxyadenosine + 2 Oxidized [2Fe-2S] ferredoxin (R12424, EC 2.8.1.8). Catalysed by lipoyl synthase: LI86_18795.

Reaction sequence 21
1. L-Glutamate => gamma-L-Glutamyl-L-cysteine. ATP + L-Glutamate + L-Cysteine <=> ADP + Orthophosphate + gamma-L-Glutamyl-L-cysteine (R00894, EC 6.3.2.2). Catalysed by glutamate---cysteine ligase: LI86_06010.
2. gamma-L-Glutamyl-L-cysteine => Glutathione. ATP + gamma-L-Glutamyl-L-cysteine + Glycine <=> ADP + Orthophosphate + Glutathione (R00497, EC 6.3.2.3). Catalysed by glutathione synthase: LI86_04180.

Reaction sequence 22
1. Uroporphyrinogen III => Precorrin 2. Reaction R03194 (cysG, LI86_05520, LI86_25765), as in step 6 of reaction sequence 9.
2. Precorrin 2 => Sirohydrochlorin. Reaction R03947 (cysG, LI86_05520), as in step 7 of reaction sequence 9.
3. Sirohydrochlorin => Cobalt-sirohydrochlorin. Sirohydrochlorin + Cobalt ion <=> Cobalt-sirohydrochlorin + 2 H+ (R05807, EC 4.99.1.3). Catalysed by sirohydrochlorin cobaltochelatase: LI86_05185.
4. Cobalt-sirohydrochlorin => Cobalt-factor III. Cobalt-sirohydrochlorin + S-Adenosyl-L-methionine <=> Cobalt-factor III + S-Adenosyl-L-homocysteine (R05808, EC 2.1.1.151). Catalysed by precorrin-2/cobalt-factor-2 C20-methyltransferase: LI86_05190.
5. Cobalt-factor III => Cobalt-precorrin 4. S-Adenosyl-L-methionine + Cobalt-factor III + Reduced acceptor <=> S-Adenosyl-L-homocysteine + Cobalt-precorrin 4 + Acceptor (R11580, EC 2.1.1.272). Catalysed by precorrin-3B C17-methyltransferase / cobalt-factor III methyltransferase: cbiH (LI86_05175).
6. Cobalt-precorrin 4 => Cobalt-precorrin 5A. Cobalt-precorrin 4 + S-Adenosyl-L-methionine <=> Cobalt-precorrin 5A + S-Adenosyl-L-homocysteine (R05810, EC 2.1.1.271). Catalysed by precorrin-4/cobalt-precorrin-4 C11-methyltransferase: cbiF (LI86_05165).
7. Cobalt-precorrin 5A => Cobalt-precorrin 5B. Cobalt-precorrin 5A + H2O <=> Cobalt-precorrin 5B + Acetaldehyde (R07772, EC 3.7.1.12). Catalysed by cobalt-precorrin 5A hydrolase: LI86_05170.
8. Cobalt-precorrin 5B => Cobalt-precorrin 6. Cobalt-precorrin 5B + S-Adenosyl-L-methionine <=> Cobalt-precorrin 6 + S-Adenosyl-L-homocysteine (R07773, EC 2.1.1.195). Catalysed by cobalt-precorrin-5B (C1)-methyltransferase: cbiD (LI86_05150).
9. Cobalt-precorrin 6 => Cobalt-dihydro-precorrin 6. Cobalt-precorrin 6 + NADH + H+ <=> Cobalt-dihydro-precorrin 6 + NAD+ (R05812, EC 1.3.1.106). Catalysed by precorrin-6A/cobalt-precorrin-6A reductase: LI86_05180.
10. Cobalt-dihydro-precorrin 6 => Cobalt-precorrin 7. Cobalt-dihydro-precorrin 6 + S-Adenosyl-L-methionine <=> Cobalt-precorrin 7 + S-Adenosyl-L-homocysteine + CO2 (R07774, EC 2.1.1.196). Catalysed by cobalt-precorrin-6B (C15)-methyltransferase: LI86_05160.
11. Cobalt-precorrin 7 => Cobalt-precorrin 8. Cobalt-precorrin 7 + S-Adenosyl-L-methionine <=> Cobalt-precorrin 8 + S-Adenosyl-L-homocysteine (R07775, EC 2.1.1.289). Catalysed by cobalt-precorrin-7 (C5)-methyltransferase: LI86_05155.
12. Cobalt-precorrin 8 <=> Cobyrinate (R05814, EC 5.4.99.60). Catalysed by precorrin-8X/cobalt-precorrin-8 methylmutase: cbiC (LI86_05145).
13. Cobyrinate => Cob(II)yrinate a,c diamide. Cobyrinate + 2 L-Glutamine + 2 ATP + 2 H2O <=> Cob(II)yrinate a,c diamide + 2 L-Glutamate + 2 ADP + 2 Orthophosphate (R05815, EC 6.3.5.11). Catalysed by cobyrinic acid a,c-diamide synthase: LI86_05135.

Reaction sequence 23 (genes listed for only part of it)
1. Uroporphyrinogen III => Precorrin 2. Reaction R03194 (cysG, LI86_05520, LI86_25765), as in step 6 of reaction sequence 9.
2. Precorrin 2 => Precorrin 3A. S-Adenosyl-L-methionine + Precorrin 2 <=> S-Adenosyl-L-homocysteine + Precorrin 3A + H+ (R03948, EC 2.1.1.130). Catalysed by precorrin-2/cobalt-factor-2 C20-methyltransferase: LI86_05190.
3. Precorrin 3A => Precorrin 3B. Reaction R05217. No gene is listed for this step.
4. Precorrin 3B => Precorrin 4. S-Adenosyl-L-methionine + Precorrin 3B <=> S-Adenosyl-L-homocysteine + Precorrin 4 (R05180, EC 2.1.1.131). Catalysed by precorrin-3B C17-methyltransferase / cobalt-factor III methyltransferase: cbiH.
5. Precorrin 4 => Precorrin 5. S-Adenosyl-L-methionine + Precorrin 4 <=> S-Adenosyl-L-homocysteine + Precorrin 5 (R05181, EC 2.1.1.133). Catalysed by precorrin-4/cobalt-precorrin-4 C11-methyltransferase: cbiF.
6. Precorrin 5 => Precorrin 6X. Reaction R05219. No gene is listed for this step.
7. Precorrin 6X => Precorrin 6Y. Precorrin 6Y + NADP+ <=> Precorrin 6X + NADPH + H+ (R05150, EC 1.3.1.54). Catalysed by precorrin-6A/cobalt-precorrin-6A reductase: LI86_05180.
8. Precorrin 6Y => Precorrin 8X. Reaction R05149. No gene is listed for this step.
9. Precorrin 8X <=> Hydrogenobyrinate (R05177, EC 5.4.99.61). Catalysed by precorrin-8X/cobalt-precorrin-8 methylmutase: cbiC.
10. Hydrogenobyrinate => Hydrogenobyrinate a,c diamide. Hydrogenobyrinate + 2 L-Glutamine + 2 ATP + 2 H2O <=> Hydrogenobyrinate a,c diamide + 2 Orthophosphate + 2 L-Glutamate + 2 ADP (R05224, EC 6.3.5.9). Catalysed by cobyrinic acid a,c-diamide synthase: LI86_05135.
11. Hydrogenobyrinate a,c diamide => Cob(II)yrinate a,c diamide. Reaction R05227. No gene is listed for this step.

Reaction sequence 24 (genes listed for only part of it)
1. Tetrahydrofolate => 5,10-Methylenetetrahydrofolate. 5,10-Methylenetetrahydrofolate + Glycine + H2O <=> Tetrahydrofolate + L-Serine (R00945, EC 2.1.2.1). Catalysed by glycine hydroxymethyltransferase: LI86_06665.
2. 5,10-Methylenetetrahydrofolate <=> 5,10-Methenyltetrahydrofolate. 5,10-Methylenetetrahydrofolate + NADP+ <=> 5,10-Methenyltetrahydrofolate + NADPH (R01220, EC 1.5.1.5). Catalysed by methylenetetrahydrofolate dehydrogenase (NADP+) / methenyltetrahydrofolate cyclohydrolase: LI86_20160.
3. 5,10-Methenyltetrahydrofolate <=> 10-Formyltetrahydrofolate. 5,10-Methenyltetrahydrofolate + H2O <=> 10-Formyltetrahydrofolate + H+ (R01655, EC 3.5.4.9). Catalysed by methylenetetrahydrofolate dehydrogenase (NADP+) / methenyltetrahydrofolate cyclohydrolase: LI86_20160.
4. 10-Formyltetrahydrofolate => Tetrahydrofolate. Reaction R00943. No gene is listed for this step.

Further reactions
Coproporphyrin III => Fe-coproporphyrin III. Fe-coproporphyrin III + 2 H+ <=> Coproporphyrin III + Fe2+ (R11329, EC 4.99.1.9). Catalysed by protoporphyrin/coproporphyrin ferrochelatase: LI86_20310.
D-Fructose 6-phosphate => D-Mannose 6-phosphate. D-Mannose 6-phosphate <=> D-Fructose 6-phosphate (R00772, EC 5.3.1.8). Catalysed by mannose-6-phosphate isomerase: LI86_14040.
D-Glucose 1-phosphate => UDP-glucose. UTP + D-Glucose 1-phosphate <=> Diphosphate + UDP-glucose (R00289, EC 2.7.7.9). Catalysed by UTP--glucose-1-phosphate uridylyltransferase: LI86_08515, LI86_10315.
UDP-glucose => UDP-glucuronate. UDP-glucose + H2O + 2 NAD+ <=> UDP-glucuronate + 2 NADH + 2 H+ (R00286, EC 1.1.1.22). Catalysed by UDPglucose 6-dehydrogenase: LI86_08605.
Thiamin monophosphate => Thiamine. Thiamin monophosphate + H2O <=> Thiamine + Orthophosphate (R02135, EC 3.1.3.1). Catalysed by alkaline phosphatase: LI86_20980.
8-Amino-7-(carboxyamino)nonanoate => Dethiobiotin. 8-Amino-7-(carboxyamino)nonanoate + ATP <=> Dethiobiotin + ADP + Orthophosphate (R12934, EC 6.3.3.3). Catalysed by dethiobiotin synthetase: LI86_13715, bioD.
Chorismate => 4-Amino-4-deoxychorismate. Chorismate + L-Glutamine <=> 4-Amino-4-deoxychorismate + L-Glutamate (R01716, EC 2.6.1.85). Catalysed by para-aminobenzoate synthetase component II: LI86_01900; para-aminobenzoate synthetase component I: pabB (LI86_09640).
4-Amino-4-deoxychorismate => 4-Aminobenzoate. 4-Amino-4-deoxychorismate <=> 4-Aminobenzoate + Pyruvate (R05553, EC 4.1.3.38). Catalysed by 4-amino-4-deoxychorismate lyase: LI86_16600.
Phylloquinone => Phylloquinol. Phylloquinone + NADH + H+ <=> Phylloquinol + NAD+ (R03816, EC 1.6.5.2). Catalysed by NAD(P)H dehydrogenase (quinone): LI86_23335; NAD(P)H dehydrogenase (quinone): LI86_16930; NAD(P)H dehydrogenase (quinone): LI86_24120.
Heme => Heme O. Heme + H2O + trans,trans-Farnesyl diphosphate <=> Heme O + Diphosphate (R07411, EC 2.5.1.141). Catalysed by heme o synthase: LI86_20655.
GTP => 7,8-Dihydroneopterin 3'-triphosphate. GTP + H2O <=> 7,8-Dihydroneopterin 3'-triphosphate + Formate (R00424, EC 3.5.4.16). Catalysed by GTP cyclohydrolase IA: folE.
7,8-Dihydroneopterin 3'-triphosphate => 6-Pyruvoyltetrahydropterin. 7,8-Dihydroneopterin 3'-triphosphate <=> 6-Pyruvoyltetrahydropterin + Triphosphate (R04286, EC 4.2.3.12). Catalysed by 6-pyruvoyltetrahydropterin/6-carboxytetrahydropterin synthase: LI86_05490.
4-Methyl-5-(2-phosphooxyethyl)thiazole + 4-Amino-5-hydroxymethyl-2-methylpyrimidine diphosphate => Thiamin monophosphate. 4-Amino-5-hydroxymethyl-2-methylpyrimidine diphosphate + 4-Methyl-5-(2-phosphooxyethyl)thiazole <=> Diphosphate + Thiamin monophosphate (R03223, EC 2.5.1.3). Catalysed by thiamine-phosphate pyrophosphorylase: LI86_25385.
Menaquinone => Menaquinol. Menaquinone + H+ + NADH <=> Menaquinol + NAD+ (R02964, EC 1.6.5.2). Catalysed by NAD(P)H dehydrogenase (quinone): LI86_23335; NAD(P)H dehydrogenase (quinone): LI86_16930; NAD(P)H dehydrogenase (quinone): LI86_24120.
NAD+ => NADP+. ATP + NAD+ <=> ADP + NADP+ (R00104, EC 2.7.1.23). Catalysed by NAD+ kinase: ppnK (LI86_06340).
Dihydrofolate <=> Folate. Dihydrofolate + NAD+ <=> Folate + NADH + H+ (R02235, EC 1.5.1.3). Catalysed by dihydrofolate reductase: folA.
Folate => Tetrahydrofolate. Tetrahydrofolate + 2 NAD+ <=> Folate + 2 NADH + 2 H+ (R00937, EC 1.5.1.3). Catalysed by dihydrofolate reductase: folA.
Tetrahydrofolate <=> THF-L-glutamate. ATP + Tetrahydrofolate + L-Glutamate <=> ADP + Orthophosphate + THF-L-glutamate (R00942, EC 6.3.2.17). Catalysed by dihydrofolate synthase / folylpolyglutamate synthase: LI86_07540.
Folate => Tetrahydrofolate. Tetrahydrofolate + 2 NADP+ <=> Folate + 2 NADPH + 2 H+ (R00940, EC 1.5.1.3). Catalysed by dihydrofolate reductase: folA.
Dihydrofolate <=> Folate. Dihydrofolate + NADP+ <=> Folate + NADPH + H+ (R02236, EC 1.5.1.3). Catalysed by dihydrofolate reductase: folA.
UDP-glucuronate <=> UDP-D-galacturonate (R01385, EC 5.1.3.6). Catalysed by UDP-glucuronate 4-epimerase: LI86_08610, LI86_08625.
Thiamine => 5-(2-Hydroxyethyl)-4-methylthiazole + 4-Amino-5-hydroxymethyl-2-methylpyrimidine. Thiamine + H2O <=> 4-Amino-5-hydroxymethyl-2-methylpyrimidine + 5-(2-Hydroxyethyl)-4-methylthiazole + H+ (R02133, EC 3.5.99.2). Catalysed by thiaminase (transcriptional activator TenA): LI86_12420, LI86_12845.
4-Amino-5-hydroxymethyl-2-methylpyrimidine => 4-Amino-2-methyl-5-(phosphooxymethyl)pyrimidine. ATP + 4-Amino-5-hydroxymethyl-2-methylpyrimidine <=> ADP + 4-Amino-2-methyl-5-(phosphooxymethyl)pyrimidine (R03471, EC 2.7.1.49). Catalysed by hydroxymethylpyrimidine/phosphomethylpyrimidine kinase: LI86_08355.
5-(2-Hydroxyethyl)-4-methylthiazole => 4-Methyl-5-(2-phosphooxyethyl)thiazole. ATP + 5-(2-Hydroxyethyl)-4-methylthiazole <=> ADP + 4-Methyl-5-(2-phosphooxyethyl)thiazole (R04448, EC 2.7.1.50). Catalysed by hydroxyethylthiazole kinase: LI86_08350.
Enzyme N6-(dihydrolipoyl)lysine <=> Enzyme N6-(lipoyl)lysine. Enzyme N6-(dihydrolipoyl)lysine + NAD+ <=> Enzyme N6-(lipoyl)lysine + NADH + H+ (R07618, EC 1.8.1.4). Catalysed by dihydrolipoyl dehydrogenase: LI86_21335, LI86_22130.
Pyridoxal <=> Pyridoxal phosphate. ATP + Pyridoxal <=> ADP + Pyridoxal phosphate (R00174, EC 2.7.1.35). Catalysed by pyridoxine kinase: pdxK (LI86_07215), LI86_11505.
L-Methionine => S-Adenosyl-L-methionine. Orthophosphate + Diphosphate + S-Adenosyl-L-methionine <=> ATP + L-Methionine + H2O (R00177, EC 2.5.1.6). Catalysed by S-adenosylmethionine synthetase: LI86_04205.
Nicotinamide => Nicotinate. Nicotinamide + H2O <=> Nicotinate + Ammonia (R01268, EC 3.5.1.19). Catalysed by nicotinamidase/pyrazinamidase: LI86_16020.
Nicotinate => Nicotinate D-ribonucleotide. Nicotinate D-ribonucleotide + Diphosphate + ADP + Orthophosphate <=> Nicotinate + 5-Phospho-alpha-D-ribose 1-diphosphate + ATP + H2O + H+ (R01724, EC 6.3.4.21). Catalysed by nicotinate phosphoribosyltransferase: LI86_17220.
Cob(I)alamin => Cobamide coenzyme. ATP + Cob(I)alamin <=> Triphosphate + Cobamide coenzyme (R01492, EC 2.5.1.154, 2.5.1.17). Catalysed by cob(I)alamin adenosyltransferase: LI86_03300; ethanolamine utilization cobalamin adenosyltransferase: LI86_07070; cob(I)alamin adenosyltransferase: LI86_15660.
Pyridoxine <=> Pyridoxine phosphate. ATP + Pyridoxine <=> ADP + Pyridoxine phosphate (R01909, EC 2.7.1.35). Catalysed by pyridoxine kinase: pdxK, LI86_11505.
L-Cysteine => [Enzyme]-S-sulfanylcysteine. [Enzyme]-cysteine + L-Cysteine <=> [Enzyme]-S-sulfanylcysteine + L-Alanine (R07460, EC 2.8.1.7). Catalysed by cysteine desulfurase: LI86_06735.
Octanoic acid => [Lipoyl-carrier protein E2]-N6-octanoyl-L-lysine. ATP + Octanoic acid + Lipoyl-carrier protein E2 <=> [Lipoyl-carrier protein E2]-N6-octanoyl-L-lysine + AMP + Diphosphate (R12429, EC 6.3.1.20). Catalysed by lipoate---protein ligase: lplA (LI86_22855).
7,8-Dihydrobiopterin => Tetrahydrobiopterin. Tetrahydrobiopterin + NADP+ <=> 7,8-Dihydrobiopterin + NADPH + H+ (R11765, EC 1.5.1.3). Catalysed by dihydrofolate reductase: folA.
THF-polyglutamate <=> THF-polyglutamate. ATP + THF-polyglutamate(n) + L-Glutamate <=> ADP + Orthophosphate + THF-polyglutamate(n+1) (R04241, EC 6.3.2.17). Catalysed by dihydrofolate synthase / folylpolyglutamate synthase: LI86_07540.

Other genes on the map
LI86_02905: hypothetical protein [K24843]

Name of this pathway: Biosynthesis of cofactors - Klebsiella pneumoniae 34618
KEGG pathway kpnu01240

Modules complete in this genome
Riboflavin biosynthesis, plants and bacteria, GTP => riboflavin/FMN/FAD (M00125)
Tetrahydrofolate biosynthesis, GTP => THF (M00126)
Thiamine biosynthesis, prokaryotes, AIR (+ DXP/tyrosine) => TMP/TPP (M00127)
Adenine ribonucleotide biosynthesis, IMP => ADP,ATP (M00049)
De novo pyrimidine biosynthesis, glutamine (+ PRPP) => UMP (M00051)
Pyrimidine ribonucleotide biosynthesis, UMP => UDP/UTP,CDP/CTP (M00052)
NAD biosynthesis, aspartate => quinolinate => NAD (M00115)
Menaquinone biosynthesis, chorismate (+ polyprenyl-PP) => menaquinol (M00116)
Ubiquinone biosynthesis, prokaryotes, chorismate (+ polyprenyl-PP) => ubiquinol (M00117)
Glutathione biosynthesis, glutamate => glutathione (M00118)
Pantothenate biosynthesis, valine/L-aspartate => pantothenate (M00119)
Coenzyme A biosynthesis, pantothenate => CoA (M00120)
Heme biosynthesis, plants and bacteria, glutamate => heme (M00121)
Cobalamin biosynthesis, cobyrinate a,c-diamide => cobalamin (M00122)
Biotin biosynthesis, pimeloyl-ACP/CoA => biotin (M00123)
Pyridoxal phosphate biosynthesis, erythrose-4P => pyridoxal-P (M00124)
Pimeloyl-ACP biosynthesis, BioC-BioH pathway, malonyl-ACP => pimeloyl-ACP (M00572)
Siroheme biosynthesis, glutamyl-tRNA => siroheme (M00846)
Lipoic acid biosynthesis, plants and bacteria, octanoyl-ACP => dihydrolipoyl-E2/H (M00881)
Molybdenum cofactor biosynthesis, GTP => molybdenum cofactor (M00880)
Ubiquinone biosynthesis, O2-independent, prokaryotes, chorismate (+ polyprenyl-PP) => ubiquinol (M00989)
